A KEGG organism pathway
Organism: Shewanella baltica OS223 (Prokaryotes > Bacteria > other Gammaproteobacteria > Shewanella) (part 2 of 2)
Derived from the reference map by orthology, which does not show that the pathway is active here.

## Further reactions
L-Glutamate <=> L-Glutamyl-tRNA(Glu). tRNA(Glu) + L-Glutamate + ATP <=> L-Glutamyl-tRNA(Glu) + Diphosphate + AMP (R05578, EC 6.1.1.17). Catalysed by glutamyl-tRNA synthetase: Sbal223_1554.
L-Glutamyl-tRNA(Glu) <=> (S)-4-Amino-5-oxopentanoate. L-Glutamyl-tRNA(Glu) + NADPH + H+ <=> (S)-4-Amino-5-oxopentanoate + tRNA(Glu) + NADP+ (R04109, EC 1.2.1.70). Catalysed by glutamyl-tRNA reductase: Sbal223_3547.
(S)-4-Amino-5-oxopentanoate <=> 5-Aminolevulinate. 5-Aminolevulinate <=> (S)-4-Amino-5-oxopentanoate (R02272, EC 5.4.3.8). Catalysed by glutamate-1-semialdehyde 2,1-aminomutase: Sbal223_3153.
5-Aminolevulinate <=> Porphobilinogen. 2 5-Aminolevulinate <=> Porphobilinogen + 2 H2O (R00036, EC 4.2.1.24). Catalysed by porphobilinogen synthase: Sbal223_0436, Sbal223_2434.
Porphobilinogen <=> Hydroxymethylbilane. 4 Porphobilinogen + H2O <=> Hydroxymethylbilane + 4 Ammonia (R00084, EC 2.5.1.61). Catalysed by hydroxymethylbilane synthase: Sbal223_3901.
Hydroxymethylbilane <=> Uroporphyrinogen III. Hydroxymethylbilane <=> Uroporphyrinogen III + H2O (R03165, EC 4.2.1.75). Catalysed by uroporphyrinogen-III synthase: Sbal223_3902.
Uroporphyrinogen III <=> Precorrin 2. 2 S-Adenosyl-L-methionine + Uroporphyrinogen III <=> 2 S-Adenosyl-L-homocysteine + Precorrin 2 (R03194, EC 2.1.1.107). Catalysed by uroporphyrin-III C-methyltransferase: Sbal223_0953; uroporphyrin-III C-methyltransferase: Sbal223_3903.
Isocitrate <=> Glyoxylate. Isocitrate <=> Succinate + Glyoxylate (R00479, EC 4.1.3.1). Catalysed by isocitrate/methylisocitrate lyase: Sbal223_3042.
Isocitrate <=> 2-Oxoglutarate. Isocitrate + NAD+ <=> 2-Oxoglutarate + CO2 + NADH + H+ (R00709, EC 1.1.1.41). Catalysed by isocitrate dehydrogenase (NAD+): Sbal223_2992.
3-Phospho-D-glycerate <=> 3-Phosphonooxypyruvate. 3-Phospho-D-glycerate + NAD+ <=> 3-Phosphonooxypyruvate + NADH + H+ (R01513, EC 1.1.1.95). Catalysed by D-3-phosphoglycerate dehydrogenase / 2-oxoglutarate reductase: Sbal223_0861.
D-Fructose 6-phosphate <=> D-Erythrose 4-phosphate. D-Fructose 6-phosphate + Orthophosphate <=> Acetyl phosphate + D-Erythrose 4-phosphate + H2O (R00761, EC 4.1.2.22). Catalysed by xylulose-5-phosphate/fructose-6-phosphate phosphoketolase: Sbal223_3243.
D-Ribose 5-phosphate <=> 5-Phospho-alpha-D-ribose 1-diphosphate. ATP + D-Ribose 5-phosphate <=> AMP + 5-Phospho-alpha-D-ribose 1-diphosphate (R01049, EC 2.7.6.1). Catalysed by ribose-phosphate pyrophosphokinase: Sbal223_3550.
L-Lysine <=> N6-Hydroxy-L-lysine. L-Lysine + Oxygen + NADPH + H+ <=> N6-Hydroxy-L-lysine + NADP+ + H2O (R00448, EC 1.14.13.59). Catalysed by lysine N6-hydroxylase: Sbal223_1656.
Glutaconyl-1-CoA <=> Crotonoyl-CoA. Glutaconyl-1-CoA <=> Crotonoyl-CoA + CO2 (R03028, EC 1.3.8.6, 7.2.4.5). Catalysed by carboxybiotin decarboxylase: Sbal223_3265.
L-Serine <=> O-Acetyl-L-serine. L-Serine + Acetyl-CoA <=> O-Acetyl-L-serine + CoA (R00586, EC 2.3.1.30). Catalysed by serine O-acetyltransferase: Sbal223_1959.
Hydrogen sulfide + O-Acetyl-L-serine <=> Acetate + L-Cysteine. O-Acetyl-L-serine + Hydrogen sulfide <=> L-Cysteine + Acetate (R00897, EC 2.5.1.47). Catalysed by cysteine synthase: Sbal223_1699, Sbal223_2267.
L-Serine <=> 5,10-Methylenetetrahydromethanopterin. L-Serine + 5,6,7,8-Tetrahydromethanopterin <=> 5,10-Methylenetetrahydromethanopterin + Glycine + H2O (R09099, EC 2.1.2.1). Catalysed by glycine hydroxymethyltransferase: Sbal223_1209.
2-Phospho-D-glycerate <=> 3-Phospho-D-glycerate (R01518, EC 5.4.2.12). Catalysed by 2,3-bisphosphoglycerate-independent phosphoglycerate mutase: Sbal223_0047.
alpha-D-Glucose 6-phosphate <=> beta-D-Fructose 6-phosphate (R02740, EC 5.3.1.9). Catalysed by glucose-6-phosphate isomerase: Sbal223_3246.
Homogentisate <=> 4-Maleylacetoacetate. Homogentisate + Oxygen <=> 4-Maleylacetoacetate (R02519, EC 1.13.11.5). Catalysed by homogentisate 1,2-dioxygenase: Sbal223_1732.
4-Maleylacetoacetate <=> 4-Fumarylacetoacetate (R03181, EC 5.2.1.2). Catalysed by maleylacetoacetate isomerase: Sbal223_2864.
4-Hydroxybenzoate <=> Phenol. 4-Hydroxybenzoate <=> Phenol + CO2 (R01238, EC 4.1.1.61). Catalysed by flavin prenyltransferase: Sbal223_3522.
Formate <=> CO2. Formate + NAD+ <=> H+ + CO2 + NADH (R00519, EC 1.17.1.9). Catalysed by formate dehydrogenase major subunit: Sbal223_0229, Sbal223_0233, Sbal223_3421; formate dehydrogenase iron-sulfur subunit: Sbal223_0105, Sbal223_0228, Sbal223_0232; formate dehydrogenase subunit gamma: Sbal223_0106, Sbal223_0227, Sbal223_0231.
S-(Hydroxymethyl)glutathione <=> S-Formylglutathione. S-(Hydroxymethyl)glutathione + NAD+ <=> S-Formylglutathione + NADH + H+ (R06983, EC 1.1.1.284). Catalysed by S-(hydroxymethyl)glutathione dehydrogenase / alcohol dehydrogenase: Sbal223_1940.
S-Formylglutathione <=> Formate. S-Formylglutathione + H2O <=> Formate + Glutathione (R00527, EC 3.1.2.12). Catalysed by S-formylglutathione hydrolase: Sbal223_1941.
Coenzyme F420 <=> Coenzyme F420-3. ATP + Coenzyme F420 + L-Glutamate <=> ADP + Coenzyme F420-3 + Orthophosphate (R09401, EC 6.3.2.32). Catalysed by gamma-F420-2:alpha-L-glutamate ligase: Sbal223_2443.
D-Gluconic acid <=> 6-Phospho-D-gluconate. ATP + D-Gluconic acid <=> ADP + 6-Phospho-D-gluconate (R01737, EC 2.7.1.12). Catalysed by gluconokinase: Sbal223_3978.
L-Aspartate 4-semialdehyde <=> (2S,4S)-4-Hydroxy-2,3,4,5-tetrahydrodipicolinate. L-Aspartate 4-semialdehyde + Pyruvate <=> (2S,4S)-4-Hydroxy-2,3,4,5-tetrahydrodipicolinate + H2O (R10147, EC 4.3.3.7). Catalysed by 4-hydroxy-tetrahydrodipicolinate synthase: Sbal223_1792.
3-Hydroxypimeloyl-CoA <=> 3-Oxopimeloyl-CoA. 3-Hydroxypimeloyl-CoA + NAD+ <=> 3-Oxopimeloyl-CoA + NADH + H+ (R05305, EC 1.1.1.35). Catalysed by 3-hydroxyacyl-CoA dehydrogenase / enoyl-CoA hydratase / 3-hydroxybutyryl-CoA epimerase: Sbal223_1598; 3-hydroxyacyl-CoA dehydrogenase / enoyl-CoA hydratase / 3-hydroxybutyryl-CoA epimerase / enoyl-CoA isomerase: Sbal223_0020.
3-Oxopimeloyl-CoA <=> Glutaryl-CoA. 3-Oxopimeloyl-CoA + CoA <=> Glutaryl-CoA + Acetyl-CoA (R05586, EC 2.3.1.16). Catalysed by acetyl-CoA acyltransferase: Sbal223_0019, Sbal223_1597.
Ammonia <=> L-Glutamine. ATP + L-Glutamate + Ammonia <=> ADP + Orthophosphate + L-Glutamine (R00253, EC 6.3.1.2). Catalysed by glutamine synthetase: Sbal223_0311, Sbal223_2246, Sbal223_3193.
Acrylic acid <=> Acrylamide. Acrylic acid + Ammonia <=> Acrylamide + H2O (R05551, EC 3.5.1.4). Catalysed by amidase: Sbal223_1233, Sbal223_2320.
3'-Phosphoadenylyl sulfate <=> Adenylyl sulfate. 3'-Phosphoadenylyl sulfate + H2O <=> Adenylyl sulfate + Orthophosphate (R00508, EC 3.1.3.7). Catalysed by 3'(2'), 5'-bisphosphate nucleotidase: Sbal223_2878, Sbal223_4086.
O-Succinyl-L-homoserine + Hydrogen sulfide <=> L-Homocysteine + Succinate (R01288, EC 2.5.1.48). Catalysed by cystathionine gamma-synthase: Sbal223_0564.
Thiosulfate <=> Sulfite. Thiosulfate + Cyanide ion <=> Sulfite + Thiocyanate (R01931, EC 2.8.1.1). Catalysed by thiosulfate/3-mercaptopyruvate sulfurtransferase: Sbal223_3198; thiosulfate sulfurtransferase: Sbal223_4287; thiosulfate sulfurtransferase: Sbal223_0327, Sbal223_1581.
Thiosulfate <=> Hydrogen sulfide. Thiosulfate + Menaquinol <=> Sulfite + Hydrogen sulfide + Menaquinone (R10149, EC 1.8.5.5). Catalysed by thiosulfate reductase / polysulfide reductase chain A: Sbal223_0559.
Thiosulfate <=> Tetrathionate. Tetrathionate + 2 e- <=> 2 Thiosulfate (R10150). Catalysed by tetrathionate reductase subunit A: Sbal223_3679; tetrathionate reductase subunit B: Sbal223_3677; tetrathionate reductase subunit C: Sbal223_3678.
D-Glucose 1-phosphate <=> UDP-glucose. UTP + D-Glucose 1-phosphate <=> Diphosphate + UDP-glucose (R00289, EC 2.7.7.9). Catalysed by UTP--glucose-1-phosphate uridylyltransferase: Sbal223_2869.
UDP-glucose <=> UDP-glucuronate. UDP-glucose + H2O + 2 NAD+ <=> UDP-glucuronate + 2 NADH + 2 H+ (R00286, EC 1.1.1.22). Catalysed by UDPglucose 6-dehydrogenase: Sbal223_0599, Sbal223_4273.
O-Phospho-L-serine <=> L-Serine. O-Phospho-L-serine + H2O <=> L-Serine + Orthophosphate (R00582, EC 3.1.3.3). Catalysed by phosphoserine phosphatase: Sbal223_1145.
(R)-Lactate <=> Pyruvate. (R)-Lactate + NAD+ <=> Pyruvate + NADH + H+ (R00704, EC 1.1.1.28). Catalysed by D-lactate dehydrogenase: Sbal223_3434.
Ethanol <=> Acetaldehyde. Ethanol + NADP+ <=> Acetaldehyde + NADPH + H+ (R00746, EC 1.1.1.2). Catalysed by alcohol dehydrogenase (NADP+): Sbal223_3610.
Ethanol <=> Acetaldehyde. Ethanol + NAD+ <=> Acetaldehyde + NADH + H+ (R00754, EC 1.1.1.1). Catalysed by S-(hydroxymethyl)glutathione dehydrogenase / alcohol dehydrogenase: Sbal223_1940; acetaldehyde dehydrogenase / alcohol dehydrogenase: Sbal223_2371; alcohol dehydrogenase: Sbal223_3038.
D-Fructose 1-phosphate <=> Glycerone phosphate. D-Fructose 1-phosphate <=> Glycerone phosphate + D-Glyceraldehyde (R02568, EC 4.1.2.13). Catalysed by fructose-bisphosphate aldolase, class II: Sbal223_3462.
alpha-D-Glucose <=> beta-D-Glucose (R01602, EC 5.1.3.3). Catalysed by aldose 1-epimerase: Sbal223_0656, Sbal223_2146.
beta-D-Glucose <=> beta-D-Glucose 6-phosphate. ATP + beta-D-Glucose <=> ADP + beta-D-Glucose 6-phosphate (R01600, EC 2.7.1.2). Catalysed by glucokinase: Sbal223_2948.
alpha-D-Glucose <=> alpha-D-Glucose 6-phosphate. ATP + alpha-D-Glucose <=> ADP + alpha-D-Glucose 6-phosphate (R01786, EC 2.7.1.2). Catalysed by glucokinase: Sbal223_2948.
D-Glucose 1-phosphate <=> alpha-D-Glucose 6-phosphate (R00959, EC 5.4.2.2). Catalysed by phosphoglucomutase: Sbal223_2238.
Butanal <=> Butanoyl-CoA. Butanal + CoA + NAD+ <=> Butanoyl-CoA + NADH + H+ (R01172, EC 1.2.1.10). Catalysed by acetaldehyde dehydrogenase / alcohol dehydrogenase: Sbal223_2371.
Butanoyl-CoA <=> Crotonoyl-CoA. Butanoyl-CoA + NAD+ <=> Crotonoyl-CoA + NADH + H+ (R01171, EC 1.3.1.44). Catalysed by enoyl-[acyl-carrier protein] reductase / trans-2-enoyl-CoA reductase (NAD+): Sbal223_2744.
Benzoyl phosphate <=> Benzoate. Benzoyl phosphate + H2O <=> Benzoate + Orthophosphate (R01421, EC 3.6.1.7). Catalysed by acylphosphatase: Sbal223_1950.
Pyridoxamine <=> Pyridoxal. Pyridoxamine + H2O + Oxygen <=> Pyridoxal + Ammonia + Hydrogen peroxide (R01710, EC 1.4.3.5). Catalysed by pyridoxamine 5'-phosphate oxidase: Sbal223_2515.
Pyridoxine <=> Pyridoxal. Pyridoxine + Oxygen <=> Pyridoxal + Hydrogen peroxide (R01711, EC 1.4.3.5). Catalysed by pyridoxamine 5'-phosphate oxidase: Sbal223_2515.
L-Homoserine <=> O-Phospho-L-homoserine. ATP + L-Homoserine <=> ADP + O-Phospho-L-homoserine (R01771, EC 2.7.1.39). Catalysed by homoserine kinase: Sbal223_3085.
O-Phospho-L-homoserine <=> L-Threonine. O-Phospho-L-homoserine + H2O <=> L-Threonine + Orthophosphate (R01466, EC 4.2.3.1). Catalysed by threonine synthase: Sbal223_3084.
L-Threonine <=> Glycine. L-Threonine <=> Glycine + Acetaldehyde (R00751, EC 4.1.2.48). Catalysed by threonine aldolase: Sbal223_1352.
L-Homoserine <=> L-Aspartate 4-semialdehyde. L-Homoserine + NAD+ <=> L-Aspartate 4-semialdehyde + NADH + H+ (R01773, EC 1.1.1.3). Catalysed by bifunctional aspartokinase / homoserine dehydrogenase 1: Sbal223_3086; bifunctional aspartokinase / homoserine dehydrogenase 2: Sbal223_0565.
L-Homoserine <=> L-Aspartate 4-semialdehyde. L-Homoserine + NADP+ <=> L-Aspartate 4-semialdehyde + NADPH + H+ (R01775, EC 1.1.1.3). Catalysed by bifunctional aspartokinase / homoserine dehydrogenase 1: Sbal223_3086; bifunctional aspartokinase / homoserine dehydrogenase 2: Sbal223_0565.
L-Homoserine <=> O-Succinyl-L-homoserine. Succinyl-CoA + L-Homoserine <=> CoA + O-Succinyl-L-homoserine (R01777, EC 2.3.1.46). Catalysed by homoserine O-succinyltransferase/O-acetyltransferase: Sbal223_2858.
(4R,7R)-4-Isopropenyl-7-methyl-2-oxo-oxepanone <=> (3R)-6-Hydroxy-3-isopropenyl-heptanoate. (4R,7R)-4-Isopropenyl-7-methyl-2-oxo-oxepanone + H2O <=> (3R)-6-Hydroxy-3-isopropenyl-heptanoate (R06390, EC 3.1.1.83). Catalysed by epsilon-lactone hydrolase: Sbal223_3698.
Trimethylamine N-oxide <=> Trimethylamine. Trimethylamine + 2 Ferricytochrome c + H2O <=> Trimethylamine N-oxide + 2 Ferrocytochrome c + 2 H+ (R02560, EC 1.7.2.3). Catalysed by trimethylamine-N-oxide reductase (cytochrome c): Sbal223_1154.
epsilon-Caprolactone <=> 6-Hydroxyhexanoic acid. epsilon-Caprolactone + H2O <=> 6-Hydroxyhexanoic acid (R03751, EC 3.1.1.83). Catalysed by epsilon-lactone hydrolase: Sbal223_3698.
N-Succinyl-LL-2,6-diaminoheptanedioate <=> LL-2,6-Diaminoheptanedioate. N-Succinyl-LL-2,6-diaminoheptanedioate + H2O <=> Succinate + LL-2,6-Diaminoheptanedioate (R02734, EC 3.5.1.18). Catalysed by succinyl-diaminopimelate desuccinylase: Sbal223_1992.
LL-2,6-Diaminoheptanedioate <=> meso-2,6-Diaminoheptanedioate (R02735, EC 5.1.1.7). Catalysed by diaminopimelate epimerase: Sbal223_3896.
meso-2,6-Diaminoheptanedioate <=> L-Lysine. meso-2,6-Diaminoheptanedioate <=> L-Lysine + CO2 (R00451, EC 4.1.1.20). Catalysed by diaminopimelate decarboxylase: Sbal223_3897.
2-Carboxy-2,5-dihydro-5-oxofuran-2-acetate <=> 2-Oxo-2,3-dihydrofuran-5-acetate. 2-Carboxy-2,5-dihydro-5-oxofuran-2-acetate <=> 2-Oxo-2,3-dihydrofuran-5-acetate + CO2 (R03470, EC 4.1.1.44). Catalysed by 4-carboxymuconolactone decarboxylase: Sbal223_0086, Sbal223_0673.
3-Hydroxy-3-(4-methylpent-3-en-1-yl)glutaryl-CoA <=> 7-Methyl-3-oxo-6-octenoyl-CoA. 3-Hydroxy-3-(4-methylpent-3-en-1-yl)glutaryl-CoA <=> 7-Methyl-3-oxo-6-octenoyl-CoA + Acetate (R08090, EC 4.1.3.4). Catalysed by hydroxymethylglutaryl-CoA lyase: Sbal223_1526.
7-Methyl-3-oxo-6-octenoyl-CoA <=> 5-Methylhex-4-enoyl-CoA + Acetyl-CoA. 7-Methyl-3-oxo-6-octenoyl-CoA + CoA <=> 5-Methylhex-4-enoyl-CoA + Acetyl-CoA (R08091, EC 2.3.1.16). Catalysed by acetyl-CoA acyltransferase: Sbal223_0019, Sbal223_1597.
(2E)-5-Methylhexa-2,4-dienoyl-CoA <=> 3-Hydroxy-5-methylhex-4-enoyl-CoA. (2E)-5-Methylhexa-2,4-dienoyl-CoA + H2O <=> 3-Hydroxy-5-methylhex-4-enoyl-CoA (R08093, EC 4.2.1.17). Catalysed by 3-hydroxyacyl-CoA dehydrogenase / enoyl-CoA hydratase / 3-hydroxybutyryl-CoA epimerase: Sbal223_1598; 3-hydroxyacyl-CoA dehydrogenase / enoyl-CoA hydratase / 3-hydroxybutyryl-CoA epimerase / enoyl-CoA isomerase: Sbal223_0020.
3-Hydroxy-5-methylhex-4-enoyl-CoA <=> 5-Methyl-3-oxo-4-hexenoyl-CoA. 3-Hydroxy-5-methylhex-4-enoyl-CoA + NAD+ <=> 5-Methyl-3-oxo-4-hexenoyl-CoA + NADH + H+ (R08094, EC 1.1.1.35). Catalysed by 3-hydroxyacyl-CoA dehydrogenase / enoyl-CoA hydratase / 3-hydroxybutyryl-CoA epimerase: Sbal223_1598; 3-hydroxyacyl-CoA dehydrogenase / enoyl-CoA hydratase / 3-hydroxybutyryl-CoA epimerase / enoyl-CoA isomerase: Sbal223_0020.
5-Methyl-3-oxo-4-hexenoyl-CoA <=> 3-Methylcrotonyl-CoA. 5-Methyl-3-oxo-4-hexenoyl-CoA + CoA <=> 3-Methylcrotonyl-CoA + Acetyl-CoA (R08095, EC 2.3.1.16). Catalysed by acetyl-CoA acyltransferase: Sbal223_0019, Sbal223_1597.
O-Phospho-L-serine <=> 3-Phosphonooxypyruvate. O-Phospho-L-serine + 2-Oxoglutarate <=> 3-Phosphonooxypyruvate + L-Glutamate (R04173, EC 2.6.1.52). Catalysed by phosphoserine aminotransferase: Sbal223_2059.
2,3,4,5-Tetrahydrodipicolinate <=> (2S,4S)-4-Hydroxy-2,3,4,5-tetrahydrodipicolinate. 2,3,4,5-Tetrahydrodipicolinate + NAD+ + H2O <=> (2S,4S)-4-Hydroxy-2,3,4,5-tetrahydrodipicolinate + NADH + H+ (R04198, EC 1.17.1.8). Catalysed by 4-hydroxy-tetrahydrodipicolinate reductase: Sbal223_1050.
2,3,4,5-Tetrahydrodipicolinate <=> (2S,4S)-4-Hydroxy-2,3,4,5-tetrahydrodipicolinate. 2,3,4,5-Tetrahydrodipicolinate + NADP+ + H2O <=> (2S,4S)-4-Hydroxy-2,3,4,5-tetrahydrodipicolinate + NADPH + H+ (R04199, EC 1.17.1.8). Catalysed by 4-hydroxy-tetrahydrodipicolinate reductase: Sbal223_1050.
Protoanemonin <=> cis-Acetylacrylate. Protoanemonin + H2O <=> cis-Acetylacrylate (R05510, EC 3.1.1.45). Catalysed by carboxymethylenebutenolidase: Sbal223_0985, Sbal223_3435.
2,3,4,5-Tetrahydrodipicolinate <=> N-Succinyl-2-L-amino-6-oxoheptanedioate. Succinyl-CoA + 2,3,4,5-Tetrahydrodipicolinate + H2O <=> CoA + N-Succinyl-2-L-amino-6-oxoheptanedioate (R04365, EC 2.3.1.117). Catalysed by 2,3,4,5-tetrahydropyridine-2,6-dicarboxylate N-succinyltransferase: Sbal223_2905.
N-Succinyl-LL-2,6-diaminoheptanedioate <=> N-Succinyl-2-L-amino-6-oxoheptanedioate. N-Succinyl-LL-2,6-diaminoheptanedioate + 2-Oxoglutarate <=> N-Succinyl-2-L-amino-6-oxoheptanedioate + L-Glutamate (R04475, EC 2.6.1.17). Catalysed by acetylornithine/N-succinyldiaminopimelate aminotransferase: Sbal223_3697.
cis-4-Carboxymethylenebut-2-en-4-olide <=> 2-Maleylacetate. cis-4-Carboxymethylenebut-2-en-4-olide + H2O <=> 2-Maleylacetate (R03893, EC 3.1.1.45). Catalysed by carboxymethylenebutenolidase: Sbal223_0985, Sbal223_3435.
trans-3-Chloro-2-propene-1-ol <=> trans-3-Chloroallyl aldehyde. trans-3-Chloro-2-propene-1-ol + NAD+ <=> trans-3-Chloroallyl aldehyde + NADH + H+ (R05233, EC 1.1.1.1). Catalysed by S-(hydroxymethyl)glutathione dehydrogenase / alcohol dehydrogenase: Sbal223_1940; acetaldehyde dehydrogenase / alcohol dehydrogenase: Sbal223_2371; alcohol dehydrogenase: Sbal223_3038.
cis-3-Chloro-2-propene-1-ol <=> cis-3-Chloroallyl aldehyde. cis-3-Chloro-2-propene-1-ol + NAD+ <=> cis-3-Chloroallyl aldehyde + NADH + H+ (R05234, EC 1.1.1.1). Catalysed by S-(hydroxymethyl)glutathione dehydrogenase / alcohol dehydrogenase: Sbal223_1940; acetaldehyde dehydrogenase / alcohol dehydrogenase: Sbal223_2371; alcohol dehydrogenase: Sbal223_3038.
Benzoylacetyl-CoA <=> Benzoyl-CoA. Benzoylacetyl-CoA + CoA <=> Benzoyl-CoA + Acetyl-CoA (R05506, EC 2.3.1.16). Catalysed by acetyl-CoA acyltransferase: Sbal223_0019, Sbal223_1597.
cis-2-Chloro-4-carboxymethylenebut-2-en-1,4-olide <=> 2-Chloromaleylacetate. cis-2-Chloro-4-carboxymethylenebut-2-en-1,4-olide + H2O <=> 2-Chloromaleylacetate (R05511, EC 3.1.1.45). Catalysed by carboxymethylenebutenolidase: Sbal223_0985, Sbal223_3435.
trans-4-Carboxymethylenebut-2-en-4-olide <=> 2-Maleylacetate. trans-4-Carboxymethylenebut-2-en-4-olide + H2O <=> 2-Maleylacetate (R06838, EC 3.1.1.45). Catalysed by carboxymethylenebutenolidase: Sbal223_0985, Sbal223_3435.
(4S,7R)-4-Isopropenyl-7-methyl-2-oxo-oxepanone <=> (3S)-6-Hydroxy-3-isopropenyl-heptanoate. (4S,7R)-4-Isopropenyl-7-methyl-2-oxo-oxepanone + H2O <=> (3S)-6-Hydroxy-3-isopropenyl-heptanoate (R06392, EC 3.1.1.83). Catalysed by epsilon-lactone hydrolase: Sbal223_3698.
2,5-Dichloro-carboxymethylenebut-2-en-4-olide <=> 2,5-Dichloro-4-oxohex-2-enedioate. 2,5-Dichloro-carboxymethylenebut-2-en-4-olide + H2O <=> 2,5-Dichloro-4-oxohex-2-enedioate (R06835, EC 3.1.1.45). Catalysed by carboxymethylenebutenolidase: Sbal223_0985, Sbal223_3435.
1-Hydroxymethylnaphthalene <=> 1-Naphthaldehyde. 1-Hydroxymethylnaphthalene + NAD+ <=> 1-Naphthaldehyde + NADH + H+ (R06917, EC 1.1.1.1). Catalysed by S-(hydroxymethyl)glutathione dehydrogenase / alcohol dehydrogenase: Sbal223_1940; acetaldehyde dehydrogenase / alcohol dehydrogenase: Sbal223_2371; alcohol dehydrogenase: Sbal223_3038.
(2-Naphthyl)methanol <=> 2-Naphthaldehyde. (2-Naphthyl)methanol + NAD+ <=> 2-Naphthaldehyde + NADH + H+ (R06927, EC 1.1.1.1). Catalysed by S-(hydroxymethyl)glutathione dehydrogenase / alcohol dehydrogenase: Sbal223_1940; acetaldehyde dehydrogenase / alcohol dehydrogenase: Sbal223_2371; alcohol dehydrogenase: Sbal223_3038.
2-Phenylacetamide <=> Phenylacetic acid. 2-Phenylacetamide + H2O <=> Phenylacetic acid + Ammonia (R02540, EC 3.5.1.4). Catalysed by amidase: Sbal223_1233, Sbal223_2320.
Benzamide <=> Benzoate. Benzamide + H2O <=> Benzoate + Ammonia (R05590, EC 3.5.1.4). Catalysed by amidase: Sbal223_1233, Sbal223_2320.
Trinitrotoluene <=> 4-Hydroxylamino-2,6-dinitrotoluene. Trinitrotoluene + 2 NADPH + 2 H+ <=> 4-Hydroxylamino-2,6-dinitrotoluene + 2 NADP+ + H2O (R08014, EC 1.-.-.-). Catalysed by nitroreductase / dihydropteridine reductase: Sbal223_0966; N-ethylmaleimide reductase: Sbal223_2173, Sbal223_3061.
Trinitrotoluene <=> 4-Hydroxylamino-2,6-dinitrotoluene. Trinitrotoluene + 2 NADH + 2 H+ <=> 4-Hydroxylamino-2,6-dinitrotoluene + 2 NAD+ + H2O (R08017, EC 1.-.-.-). Catalysed by nitroreductase / dihydropteridine reductase: Sbal223_0966; N-ethylmaleimide reductase: Sbal223_2173, Sbal223_3061.
Trinitrotoluene <=> 2-Hydroxylamino-4,6-dinitrotoluene. Trinitrotoluene + 2 NADH + 2 H+ <=> 2-Hydroxylamino-4,6-dinitrotoluene + 2 NAD+ + H2O (R08042, EC 1.-.-.-). Catalysed by nitroreductase / dihydropteridine reductase: Sbal223_0966; N-ethylmaleimide reductase: Sbal223_2173, Sbal223_3061.
5-Fluoromuconolactone <=> 2-Maleylacetate. 5-Fluoromuconolactone + H2O <=> 2-Maleylacetate + Hydrofluoric acid (R08120, EC 3.1.1.45). Catalysed by carboxymethylenebutenolidase: Sbal223_0985, Sbal223_3435.
4-Fluoromuconolactone <=> 2-Maleylacetate. 4-Fluoromuconolactone + H2O <=> 2-Maleylacetate + Hydrofluoric acid (R08121, EC 3.1.1.45). Catalysed by carboxymethylenebutenolidase: Sbal223_0985, Sbal223_3435.
2,3,5-Trichlorodienelactone <=> 2,3,5-Trichloromaleylacetate. 2,3,5-Trichlorodienelactone + H2O <=> 2,3,5-Trichloromaleylacetate (R09136, EC 3.1.1.45). Catalysed by carboxymethylenebutenolidase: Sbal223_0985, Sbal223_3435.
3-Chloro-2-methyldienelactone <=> 3-Chloro-2-methylmaleylacetate. 3-Chloro-2-methyldienelactone + H2O <=> 3-Chloro-2-methylmaleylacetate (R09220, EC 3.1.1.45). Catalysed by carboxymethylenebutenolidase: Sbal223_0985, Sbal223_3435.
2-Chloro-5-methyl-cis-dienelactone <=> 2-Chloro-5-methylmaleylacetate. 2-Chloro-5-methyl-cis-dienelactone + H2O <=> 2-Chloro-5-methylmaleylacetate (R09222, EC 3.1.1.45). Catalysed by carboxymethylenebutenolidase: Sbal223_0985, Sbal223_3435.
3,24-Dioxocholest-4-en-26-oyl-CoA <=> 3-Oxochol-4-en-24-oyl-CoA. 3,24-Dioxocholest-4-en-26-oyl-CoA + CoA <=> 3-Oxochol-4-en-24-oyl-CoA + Propanoyl-CoA (R13467, EC 2.3.1.16). Catalysed by acetyl-CoA acyltransferase: Sbal223_0019, Sbal223_1597.
3,22-Dioxochol-4-en-24-oyl-CoA <=> 3-Oxopregnene-20-carboxyl-CoA. 3,22-Dioxochol-4-en-24-oyl-CoA + CoA <=> 3-Oxopregnene-20-carboxyl-CoA + Acetyl-CoA (R13471, EC 2.3.1.16). Catalysed by acetyl-CoA acyltransferase: Sbal223_0019, Sbal223_1597.
3-[(3aS,4S,5R,7aS)-5-Hydroxy-7a-methyl-1-oxooctahydro-1H-inden-4-yl]-3-oxopropanoyl-CoA <=> (3aS,4S,5R,7aS)-5-Hydroxy-7a-methyl-1-oxooctahydro-1H-indene-4-carboxyl-CoA + Acetyl-CoA. 3-[(3aS,4S,5R,7aS)-5-Hydroxy-7a-methyl-1-oxooctahydro-1H-inden-4-yl]-3-oxopropanoyl-CoA + CoA <=> (3aS,4S,5R,7aS)-5-Hydroxy-7a-methyl-1-oxooctahydro-1H-indene-4-carboxyl-CoA + Acetyl-CoA (R13479, EC 2.3.1.16). Catalysed by acetyl-CoA acyltransferase: Sbal223_0019, Sbal223_1597.
9-Carboxy-6-methyl-3,7-dioxononanoyl-CoA <=> 7-Carboxy-4-methyl-5-oxoheptanoyl-CoA. 9-Carboxy-6-methyl-3,7-dioxononanoyl-CoA + CoA <=> 7-Carboxy-4-methyl-5-oxoheptanoyl-CoA + Acetyl-CoA (R13483, EC 2.3.1.16). Catalysed by acetyl-CoA acyltransferase: Sbal223_0019, Sbal223_1597.

## Other genes on the map
Sbal223_1155: trimethylamine-N-oxide reductase c-type cytochrome TorC [K03532]
Sbal223_1153: cytoplasmic chaperone TorD family protein [K03533]
Sbal223_1966: ferredoxin, 2Fe-2S type, ISC system [K04755]

Name of this pathway: Microbial metabolism in diverse environments - Shewanella baltica OS223
KEGG pathway sbp01120

## Modules complete in this genome
Pentose phosphate pathway (Pentose phosphate cycle) (M00004)
Pentose phosphate pathway, oxidative phase, glucose-6P => ribulose-5P (M00006)
Pentose phosphate pathway, non-oxidative phase, fructose-6P => ribose-5P (M00007)
Entner-Doudoroff pathway, glucose-6P => glyceraldehyde-3P + pyruvate (M00008)
Assimilatory sulfate reduction, sulfate => H2S (M00176)
Phosphate acetyltransferase-acetate kinase pathway, acetyl-CoA => acetate (M00579)
CAM (Crassulacean acid metabolism), dark (M00168)
Methylcitrate cycle (M00982)
